Cardiolipin Biosynthesis CL(18:2(9Z,12Z)/22:5(7Z,10Z,13Z,16Z,19Z)/18:1(9Z)/18:0) (SMP0659258)

Organism: Rattus norvegicus
Category: Metabolite Pathway / Metabolic
Propagated by homology from SMP0218720

Summary
Cardiolipin (CL) is an important component of the inner mitochondrial membrane where it constitutes about 20% of the total lipid composition. It is essential for the optimal function of numerous enzymes that are involved in mitochondrial energy metabolism (Wikipedia). Cardiolipin biosynthesis occurs mainly in the mitochondria, but there also exists an alternative synthesis route for CDP-diacylglycerol that takes place in the endoplasmic reticulum. This second route may supplement this pathway. All membrane-localized enzymes are coloured dark green in the image. First, dihydroxyacetone phosphate (or glycerone phosphate) from glycolysis is used by the cytosolic enzyme glycerol-3-phosphate dehydrogenase [NAD(+)] to synthesize sn-glycerol 3-phosphate. Second, the mitochondrial outer membrane enzyme glycerol-3-phosphate acyltransferase esterifies an acyl-group to the sn-1 position of sn-glycerol 3-phosphate to form 1-acyl-sn-glycerol 3-phosphate (lysophosphatidic acid or LPA). Third, the enzyme 1-acyl-sn-glycerol-3-phosphate acyltransferase converts LPA into phosphatidic acid (PA or 1,2-diacyl-sn-glycerol 3-phosphate) by esterifying an acyl-group to the sn-2 position of the glycerol backbone. PA is then transferred to the inner mitochondrial membrane to continue cardiolipin synthesis. Fourth, magnesium-dependent phosphatidate cytidylyltransferase catalyzes the conversion of PA into CDP-diacylglycerol. Fifth, CDP-diacylglycerol--glycerol-3-phosphate 3-phosphatidyltransferase synthesizes phosphatidylglycerophosphate (PGP). Sixth, phosphatidylglycerophosphatase and protein-tyrosine phosphatase dephosphorylates PGP to form phosphatidylglycerol (PG). Last, cardiolipin synthase catalyzes the synthesis of cardiolipin by transferring a phosphatidyl group from a second CDP-diacylglycerol to PG. It requires a divalent metal cation cofactor.

References
PMID 15057822, PMID 22673903, PMID 15489334, PMID 15632090